A KEGG organism pathway
Organism: Pseudomonas fluorescens Pf0-1 (Prokaryotes > Bacteria > other Gammaproteobacteria > Pseudomonas)
The steps and any description are KEGG's general ones. This genome's genes are matched to them by orthology.

[Reaction sequence 1]
(1) 5-Phospho-alpha-D-ribose 1-diphosphate + L-Glutamine => 5-Phosphoribosylamine. 5-Phosphoribosylamine + Diphosphate + L-Glutamate <=> L-Glutamine + 5-Phospho-alpha-D-ribose 1-diphosphate + H2O (R01072, EC 2.4.2.14). Catalysed by amidophosphoribosyltransferase: Pfl01_1902.
(2) 5-Phosphoribosylamine => 5'-Phosphoribosylglycinamide. ATP + 5-Phosphoribosylamine + Glycine <=> ADP + Orthophosphate + 5'-Phosphoribosylglycinamide (R04144, EC 6.3.4.13). Catalysed by phosphoribosylamine---glycine ligase: Pfl01_0612.
(3) 5'-Phosphoribosylglycinamide => 5'-Phosphoribosyl-N-formylglycinamide. 10-Formyltetrahydrofolate + 5'-Phosphoribosylglycinamide <=> Tetrahydrofolate + 5'-Phosphoribosyl-N-formylglycinamide (R04325, EC 2.1.2.2). Catalysed by phosphoribosylglycinamide formyltransferase 1: Pfl01_1632. Alternatively: Formate + ATP + 5'-Phosphoribosylglycinamide <=> ADP + Orthophosphate + 5'-Phosphoribosyl-N-formylglycinamide (R06974, EC 6.3.1.21). Catalysed by phosphoribosylglycinamide formyltransferase 2: Pfl01_1014.
(4) 5'-Phosphoribosyl-N-formylglycinamide => 2-(Formamido)-N1-(5'-phosphoribosyl)acetamidine. ATP + 5'-Phosphoribosyl-N-formylglycinamide + L-Glutamine + H2O <=> ADP + Orthophosphate + 2-(Formamido)-N1-(5'-phosphoribosyl)acetamidine + L-Glutamate (R04463, EC 6.3.5.3). Catalysed by phosphoribosylformylglycinamidine synthase: Pfl01_0999.
(5) 2-(Formamido)-N1-(5'-phosphoribosyl)acetamidine => Aminoimidazole ribotide. ATP + 2-(Formamido)-N1-(5'-phosphoribosyl)acetamidine <=> ADP + Orthophosphate + Aminoimidazole ribotide (R04208, EC 6.3.3.1). Catalysed by phosphoribosylformylglycinamidine cyclo-ligase: Pfl01_1633.
(6) Aminoimidazole ribotide => 5-Carboxyamino-1-(5-phospho-D-ribosyl)imidazole. ATP + Aminoimidazole ribotide + HCO3- <=> ADP + Orthophosphate + 5-Carboxyamino-1-(5-phospho-D-ribosyl)imidazole (R07404, EC 6.3.4.18). Catalysed by 5-(carboxyamino)imidazole ribonucleotide synthase: purK (Pfl01_5621).
(7) 5-Carboxyamino-1-(5-phospho-D-ribosyl)imidazole <=> 1-(5-Phospho-D-ribosyl)-5-amino-4-imidazolecarboxylate (R07405, EC 5.4.99.18). Catalysed by 5-(carboxyamino)imidazole ribonucleotide mutase: purE (Pfl01_5622).
(8) 1-(5-Phospho-D-ribosyl)-5-amino-4-imidazolecarboxylate <=> 1-(5'-Phosphoribosyl)-5-amino-4-(N-succinocarboxamide)-imidazole. ATP + 1-(5-Phospho-D-ribosyl)-5-amino-4-imidazolecarboxylate + L-Aspartate <=> ADP + Orthophosphate + 1-(5'-Phosphoribosyl)-5-amino-4-(N-succinocarboxamide)-imidazole (R04591, EC 6.3.2.6). Catalysed by phosphoribosylaminoimidazole-succinocarboxamide synthase: Pfl01_1374.
(9) 1-(5'-Phosphoribosyl)-5-amino-4-(N-succinocarboxamide)-imidazole <=> 1-(5'-Phosphoribosyl)-5-amino-4-imidazolecarboxamide. 1-(5'-Phosphoribosyl)-5-amino-4-(N-succinocarboxamide)-imidazole <=> Fumarate + 1-(5'-Phosphoribosyl)-5-amino-4-imidazolecarboxamide (R04559, EC 4.3.2.2). Catalysed by adenylosuccinate lyase: purB (Pfl01_3598).
(10) 1-(5'-Phosphoribosyl)-5-amino-4-imidazolecarboxamide => 1-(5'-Phosphoribosyl)-5-formamido-4-imidazolecarboxamide. 10-Formyltetrahydrofolate + 1-(5'-Phosphoribosyl)-5-amino-4-imidazolecarboxamide <=> Tetrahydrofolate + 1-(5'-Phosphoribosyl)-5-formamido-4-imidazolecarboxamide (R04560, EC 2.1.2.3). Catalysed by phosphoribosylaminoimidazolecarboxamide formyltransferase / IMP cyclohydrolase: Pfl01_0613.
(11) 1-(5'-Phosphoribosyl)-5-formamido-4-imidazolecarboxamide <=> IMP. IMP + H2O <=> 1-(5'-Phosphoribosyl)-5-formamido-4-imidazolecarboxamide (R01127, EC 3.5.4.10). Catalysed by phosphoribosylaminoimidazolecarboxamide formyltransferase / IMP cyclohydrolase: Pfl01_0613.

[Reaction sequence 2 (genes listed for only part of it)]
(1) AMP => IMP. Reaction R00181. No gene is listed for this step.
(2) IMP => Inosine. IMP + H2O <=> Inosine + Orthophosphate (R01126, EC 3.1.3.5, 3.1.3.-). Catalysed by 5'-nucleotidase: Pfl01_4005; 5'/3'-nucleotidase: Pfl01_1129; GMP/IMP 5'-nucleotidase: Pfl01_0283.
(3) From the substrate of step 1: AMP => Adenosine. AMP + H2O <=> Adenosine + Orthophosphate (R00183, EC 3.1.3.5). Catalysed by 5'-nucleotidase: Pfl01_4005; 5'/3'-nucleotidase: Pfl01_1129.
(4) Adenosine => Inosine. Adenosine + H2O <=> Inosine + Ammonia (R01560, EC 3.5.4.4). Catalysed by purine-nucleoside/S-methyl-5'-thioadenosine phosphorylase / adenosine deaminase: yfiH (Pfl01_4835).
(5) Inosine <=> Hypoxanthine. Inosine + Orthophosphate <=> Hypoxanthine + alpha-D-Ribose 1-phosphate (R01863, EC 2.4.2.1). Catalysed by purine-nucleoside/S-methyl-5'-thioadenosine phosphorylase / adenosine deaminase: yfiH; purine/pyrimidine-nucleoside phosphorylase: yaiE (Pfl01_3952).
(6) Hypoxanthine => Xanthine. Hypoxanthine + NAD+ + H2O <=> Xanthine + NADH + H+ (R01768, EC 1.17.1.4). Catalysed by xanthine dehydrogenase YagR molybdenum-binding subunit: Pfl01_2107; xanthine dehydrogenase YagS FAD-binding subunit: Pfl01_2108; xanthine dehydrogenase small subunit: Pfl01_1797; xanthine dehydrogenase large subunit: Pfl01_1796; xanthine dehydrogenase YagT iron-sulfur-binding subunit: Pfl01_2109.
(7) Xanthine => Urate. Xanthine + NAD+ + H2O <=> Urate + NADH + H+ (R02103, EC 1.17.1.4). Catalysed by xanthine dehydrogenase YagR molybdenum-binding subunit: Pfl01_2107; xanthine dehydrogenase YagS FAD-binding subunit: Pfl01_2108; xanthine dehydrogenase small subunit: Pfl01_1797; xanthine dehydrogenase large subunit: Pfl01_1796; xanthine dehydrogenase YagT iron-sulfur-binding subunit: Pfl01_2109.

[Reaction sequence 3]
(1) IMP => Xanthosine 5'-phosphate. IMP + NAD+ + H2O <=> Xanthosine 5'-phosphate + NADH + H+ (R01130, EC 1.1.1.205). Catalysed by IMP dehydrogenase: guaB (Pfl01_4588).
(2) Xanthosine 5'-phosphate => GMP. ATP + Xanthosine 5'-phosphate + Ammonia <=> AMP + Diphosphate + GMP (R01230, EC 6.3.5.2). Catalysed by GMP synthase (glutamine-hydrolysing): guaA (Pfl01_4587). Alternatively: ATP + Xanthosine 5'-phosphate + L-Glutamine + H2O <=> AMP + Diphosphate + GMP + L-Glutamate (R01231, EC 6.3.5.2). Catalysed by GMP synthase (glutamine-hydrolysing): guaA.
(3) GMP <=> GDP. ATP + GMP <=> ADP + GDP (R00332, EC 2.7.4.8). Catalysed by guanylate kinase: gmk (Pfl01_5549).
(4) GDP <=> GTP. ATP + GDP <=> ADP + GTP (R00330, EC 2.7.4.6). Catalysed by nucleoside-diphosphate kinase: ndk (Pfl01_4605).

[Reaction sequence 4]
(1) IMP => N6-(1,2-Dicarboxyethyl)-AMP. GTP + IMP + L-Aspartate <=> GDP + Orthophosphate + N6-(1,2-Dicarboxyethyl)-AMP (R01135, EC 6.3.4.4). Catalysed by adenylosuccinate synthase: Pfl01_0528.
(2) N6-(1,2-Dicarboxyethyl)-AMP => AMP. N6-(1,2-Dicarboxyethyl)-AMP <=> Fumarate + AMP (R01083, EC 4.3.2.2). Catalysed by adenylosuccinate lyase: purB.
(3) AMP <=> ADP. ATP + AMP <=> 2 ADP (R00127, EC 2.7.4.3). Catalysed by adenylate kinase: Pfl01_1070.
(4) ADP <=> ATP. ATP + NDP <=> ADP + Nucleoside triphosphate (R00331, EC 2.7.4.6). Catalysed by nucleoside-diphosphate kinase: ndk.

[Reaction sequence 5]
(1) ADP => dADP. dADP + Thioredoxin disulfide + H2O <=> Thioredoxin + ADP (R02017, EC 1.17.4.1). Catalysed by ribonucleoside-diphosphate reductase alpha chain: nrdA (Pfl01_4246); ribonucleoside-diphosphate reductase beta chain: nrdB (Pfl01_4295).
(2) dADP <=> dATP. ATP + dADP <=> ADP + dATP (R01137, EC 2.7.4.6). Catalysed by nucleoside-diphosphate kinase: ndk.
(3) New starting compound: GDP => dGDP. dGDP + Thioredoxin disulfide + H2O <=> GDP + Thioredoxin (R02019, EC 1.17.4.1). Catalysed by ribonucleoside-diphosphate reductase alpha chain: nrdA; ribonucleoside-diphosphate reductase beta chain: nrdB.
(4) dGDP <=> dGTP. ATP + dGDP <=> ADP + dGTP (R01857, EC 2.7.4.6). Catalysed by nucleoside-diphosphate kinase: ndk.
(5) New starting compound: CDP => dCDP. dCDP + Thioredoxin disulfide + H2O <=> Thioredoxin + CDP (R02024, EC 1.17.4.1). Catalysed by ribonucleoside-diphosphate reductase alpha chain: nrdA; ribonucleoside-diphosphate reductase beta chain: nrdB.
(6) dCDP => dCTP. ATP + dCDP <=> ADP + dCTP (R02326, EC 2.7.4.6). Catalysed by nucleoside-diphosphate kinase: ndk.
(7) New starting compound: UDP => dUDP. dUDP + Thioredoxin disulfide + H2O <=> Thioredoxin + UDP (R02018, EC 1.17.4.1). Catalysed by ribonucleoside-diphosphate reductase alpha chain: nrdA; ribonucleoside-diphosphate reductase beta chain: nrdB.
(8) dUDP => dUTP. ATP + dUDP <=> ADP + dUTP (R02331, EC 2.7.4.6). Catalysed by nucleoside-diphosphate kinase: ndk.

[Reaction sequence 6]
(1) GMP => Guanosine. GMP + H2O <=> Guanosine + Orthophosphate (R01227, EC 3.1.3.5, 3.1.3.-). Catalysed by 5'-nucleotidase: Pfl01_4005; 5'/3'-nucleotidase: Pfl01_1129; GMP/IMP 5'-nucleotidase: Pfl01_0283.
(2) Guanosine <=> Guanine. Guanosine + Orthophosphate <=> Guanine + alpha-D-Ribose 1-phosphate (R02147, EC 2.4.2.1). Catalysed by purine-nucleoside/S-methyl-5'-thioadenosine phosphorylase / adenosine deaminase: yfiH; purine/pyrimidine-nucleoside phosphorylase: yaiE.
(3) Guanine => Xanthine. Guanine + H2O <=> Xanthine + Ammonia (R01676, EC 3.5.4.3). Catalysed by guanine deaminase: Pfl01_1794.
(4) Xanthine => Urate. Reaction R02103 (Pfl01_2107, Pfl01_2108, Pfl01_1797, Pfl01_1796, Pfl01_2109), as in step 7 of reaction sequence 2.

[Reaction sequence 7 (genes listed for only part of it)]
(1) Xanthine => Urate. Reaction R02103 (Pfl01_2107, Pfl01_2108, Pfl01_1797, Pfl01_1796, Pfl01_2109), as in step 7 of reaction sequence 2.
(2) Urate => 5-Hydroxyisourate. Reaction R02106 or R09514. No gene is listed for this step.
(3) 5-Hydroxyisourate => 5-Hydroxy-2-oxo-4-ureido-2,5-dihydro-1H-imidazole-5-carboxylate. 5-Hydroxyisourate + H2O <=> 5-Hydroxy-2-oxo-4-ureido-2,5-dihydro-1H-imidazole-5-carboxylate (R06601, EC 3.5.2.17). Catalysed by 5-hydroxyisourate hydrolase: Pfl01_0200, Pfl01_1708.
(4) 5-Hydroxy-2-oxo-4-ureido-2,5-dihydro-1H-imidazole-5-carboxylate => (S)-Allantoin. 5-Hydroxy-2-oxo-4-ureido-2,5-dihydro-1H-imidazole-5-carboxylate <=> (S)-Allantoin + CO2 (R06604, EC 4.1.1.97). Catalysed by 2-oxo-4-hydroxy-4-carboxy-5-ureidoimidazoline decarboxylase: Pfl01_1705.
(5) (S)-Allantoin <=> Allantoate. (S)-Allantoin + H2O <=> Allantoate (R02425, EC 3.5.2.5). Catalysed by allantoinase: Pfl01_1706.
(6) Allantoate <=> Urea. Allantoate + H2O <=> (S)-Ureidoglycolate + Urea (R02422, EC 3.5.3.4). Catalysed by allantoicase: Pfl01_1704.

[Further reactions]
* D-Ribose 5-phosphate => 5-Phospho-alpha-D-ribose 1-diphosphate. ATP + D-Ribose 5-phosphate <=> AMP + 5-Phospho-alpha-D-ribose 1-diphosphate (R01049, EC 2.7.6.1). Catalysed by ribose-phosphate pyrophosphokinase: prs (Pfl01_4753).
* 1-(5'-Phosphoribosyl)-5-amino-4-imidazolecarboxamide <=> 5-Amino-4-imidazolecarboxyamide. 1-(5'-Phosphoribosyl)-5-amino-4-imidazolecarboxamide + Diphosphate <=> 5-Amino-4-imidazolecarboxyamide + 5-Phospho-alpha-D-ribose 1-diphosphate (R04378, EC 2.4.2.7). Catalysed by adenine phosphoribosyltransferase: Pfl01_1810.
* AMP => Adenine. AMP + H2O <=> Adenine + D-Ribose 5-phosphate (R00182, EC 3.2.2.4). Catalysed by AMP nucleosidase: amn (Pfl01_4942); pyrimidine/purine-5'-nucleotide nucleosidase: Pfl01_3302.
* Adenine => Hypoxanthine. Adenine + H2O <=> Hypoxanthine + Ammonia (R01244, EC 3.5.4.2). Catalysed by adenine deaminase: Pfl01_0671.
* Hypoxanthine => IMP. IMP + Diphosphate <=> Hypoxanthine + 5-Phospho-alpha-D-ribose 1-diphosphate (R01132, EC 2.4.2.8). Catalysed by hypoxanthine phosphoribosyltransferase: Pfl01_4727.
* dAMP <=> dADP. ATP + dAMP <=> ADP + dADP (R01547, EC 2.7.4.3). Catalysed by adenylate kinase: Pfl01_1070.
* dAMP <=> Deoxyadenosine. dAMP + H2O <=> Deoxyadenosine + Orthophosphate (R02088, EC 3.1.3.5). Catalysed by 5'-nucleotidase: Pfl01_4005; 5'/3'-nucleotidase: Pfl01_1129.
* AMP <=> Adenine. AMP + Diphosphate <=> Adenine + 5-Phospho-alpha-D-ribose 1-diphosphate (R00190, EC 2.4.2.7). Catalysed by adenine phosphoribosyltransferase: Pfl01_1810.
* Adenosine <=> Adenine. Adenosine + Orthophosphate <=> Adenine + alpha-D-Ribose 1-phosphate (R01561, EC 2.4.2.1). Catalysed by purine-nucleoside/S-methyl-5'-thioadenosine phosphorylase / adenosine deaminase: yfiH; purine/pyrimidine-nucleoside phosphorylase: yaiE.
* Xanthine => Xanthosine 5'-phosphate. Xanthosine 5'-phosphate + Diphosphate <=> Xanthine + 5-Phospho-alpha-D-ribose 1-diphosphate (R02142, EC 2.4.2.22, 2.4.2.8). Catalysed by hypoxanthine phosphoribosyltransferase: Pfl01_4727; xanthine phosphoribosyltransferase: xpt (Pfl01_5520).
* Xanthosine 5'-phosphate => Xanthosine. Xanthosine 5'-phosphate + H2O <=> Xanthosine + Orthophosphate (R02719, EC 3.1.3.5). Catalysed by 5'-nucleotidase: Pfl01_4005; 5'/3'-nucleotidase: Pfl01_1129.
* Xanthosine <=> Xanthine. Xanthosine + Orthophosphate <=> Xanthine + alpha-D-Ribose 1-phosphate (R02297, EC 2.4.2.1). Catalysed by purine/pyrimidine-nucleoside phosphorylase: yaiE.
* (S)-Allantoin <=> (R)(-)-Allantoin (R03925, EC 5.1.99.3). Catalysed by allantoin racemase: Pfl01_1755.
* (S)-Ureidoglycolate <=> Urea + Glyoxylate. (S)-Ureidoglycolate <=> Glyoxylate + Urea (R00776, EC 4.3.2.3). Catalysed by ureidoglycolate lyase: Pfl01_1703.
* Urea => HCO3- + Ammonia. Urea + 2 H2O <=> HCO3- + 2 Ammonia (R13420, EC 3.5.1.5). Catalysed by urease subunit alpha: Pfl01_0580; urease subunit beta: Pfl01_0581; urease subunit gamma: Pfl01_0584.
* Carbamoyl phosphate => HCO3- + Ammonia. ATP + Ammonia + HCO3- <=> ADP + Carbamoyl phosphate + H2O (R00150, EC 2.7.2.2). Catalysed by carbamate kinase: arcC (Pfl01_4388).
* P1,P4-Bis(5'-adenosyl)tetraphosphate => ADP. P1,P4-Bis(5'-adenosyl)tetraphosphate + H2O <=> 2 ADP (R00125, EC 3.6.1.41). Catalysed by bis(5'-nucleosyl)-tetraphosphatase (symmetrical): apaH (Pfl01_5137).
* ATP => AMP. ATP + H2O <=> AMP + Diphosphate (R00087, EC 3.6.1.9). Catalysed by nucleoside triphosphate diphosphatase: Pfl01_4216.
* ATP => 3',5'-Cyclic AMP. ATP <=> 3',5'-Cyclic AMP + Diphosphate (R00089, EC 4.6.1.1). Catalysed by adenylate cyclase, class 1: cyaA (Pfl01_5493).
* 3',5'-Cyclic AMP => AMP. 3',5'-Cyclic AMP + H2O <=> AMP (R00191, EC 3.1.4.53). Catalysed by 3',5'-cyclic-AMP phosphodiesterase: Pfl01_0497.
* Guanine => GMP. GMP + Diphosphate <=> Guanine + 5-Phospho-alpha-D-ribose 1-diphosphate (R01229, EC 2.4.2.22, 2.4.2.8). Catalysed by hypoxanthine phosphoribosyltransferase: Pfl01_4727; xanthine phosphoribosyltransferase: xpt.
* dGTP => dGMP. dGTP + H2O <=> dGMP + Diphosphate (R01855, EC 3.6.1.-). Catalysed by XTP/dITP diphosphohydrolase: Pfl01_5326.
* dGMP <=> Deoxyguanosine. dGMP + H2O <=> Deoxyguanosine + Orthophosphate (R01968, EC 3.1.3.5). Catalysed by 5'-nucleotidase: Pfl01_4005; 5'/3'-nucleotidase: Pfl01_1129.
* dGMP <=> dGDP. ATP + dGMP <=> ADP + dGDP (R02090, EC 2.7.4.8). Catalysed by guanylate kinase: gmk.
* N6-Succino-2-amino-2'-deoxyadenylate => dZMP. N6-Succino-2-amino-2'-deoxyadenylate <=> dZMP + Fumarate (R12851, EC 4.3.2.2). Catalysed by adenylosuccinate lyase: purB.
* dZMP => dZDP. dZMP + ATP <=> dZDP + ADP (R12852, EC 2.7.4.8). Catalysed by guanylate kinase: gmk.
* dZDP => dZTP. dZDP + ATP <=> dZTP + ADP (R12853, EC 2.7.4.6). Catalysed by nucleoside-diphosphate kinase: ndk.
* dGTP => Deoxyguanosine. dGTP + H2O <=> Deoxyguanosine + Triphosphate (R01856, EC 3.1.5.1). Catalysed by dGTPase: dgt (Pfl01_3973).
* GTP => GMP. GTP + H2O <=> GMP + Diphosphate (R00426, EC 3.6.1.9). Catalysed by nucleoside triphosphate diphosphatase: Pfl01_4216.
* GTP => Guanosine 3'-diphosphate 5'-triphosphate. ATP + GTP <=> AMP + Guanosine 3'-diphosphate 5'-triphosphate (R00429, EC 2.7.6.5). Catalysed by GTP pyrophosphokinase: relA (Pfl01_4217); GTP diphosphokinase / guanosine-3',5'-bis(diphosphate) 3'-diphosphatase: spoT (Pfl01_5551).
* Guanosine 3'-diphosphate 5'-triphosphate <=> Guanosine 3',5'-bis(diphosphate). Guanosine 3'-diphosphate 5'-triphosphate + H2O <=> Guanosine 3',5'-bis(diphosphate) + Orthophosphate (R03409, EC 3.6.1.11, 3.6.1.40). Catalysed by exopolyphosphatase / guanosine-5'-triphosphate,3'-diphosphate pyrophosphatase: ppx (Pfl01_5463), gppA (Pfl01_3247).
* Guanosine 3',5'-bis(diphosphate) <=> GDP. Guanosine 3',5'-bis(diphosphate) + H2O <=> GDP + Diphosphate (R00336, EC 3.1.7.2). Catalysed by GTP diphosphokinase / guanosine-3',5'-bis(diphosphate) 3'-diphosphatase: spoT.
* GTP => 3',5'-Cyclic GMP. GTP <=> 3',5'-Cyclic GMP + Diphosphate (R00434, EC 4.6.1.1). Catalysed by adenylate cyclase, class 1: cyaA.
* IDP <=> ITP. ATP + IDP <=> ADP + ITP (R00722, EC 2.7.4.6). Catalysed by nucleoside-diphosphate kinase: ndk.
* ITP => IMP. ITP + H2O <=> IMP + Diphosphate (R00720, EC 3.6.1.66). Catalysed by XTP/dITP diphosphohydrolase: Pfl01_5326; nucleoside triphosphate diphosphatase: Pfl01_4216.
* ADP-ribose => D-Ribose 5-phosphate. ADP-ribose + H2O <=> AMP + D-Ribose 5-phosphate (R01054, EC 3.6.1.13, 3.6.1.-). Catalysed by ADP-ribose diphosphatase: Pfl01_0495; ADP compounds hydrolase: Pfl01_0284.
* alpha-D-Ribose 1-phosphate <=> D-Ribose 5-phosphate (R01057, EC 5.4.2.2). Catalysed by phosphoglucomutase: Pfl01_2670; phosphomannomutase / phosphoglucomutase: pgm (Pfl01_5542).
* XTP => Xanthosine 5'-phosphate. XTP + H2O <=> Xanthosine 5'-phosphate + Diphosphate (R02720, EC 3.6.1.66). Catalysed by XTP/dITP diphosphohydrolase: Pfl01_5326.
* dIDP <=> dITP. ATP + dIDP <=> ADP + dITP (R03530, EC 2.7.4.6). Catalysed by nucleoside-diphosphate kinase: ndk.
* dITP => 2'-Deoxyinosine 5'-phosphate. dITP + H2O <=> 2'-Deoxyinosine 5'-phosphate + Diphosphate (R03531, EC 3.6.1.66). Catalysed by XTP/dITP diphosphohydrolase: Pfl01_5326.
* 3'-AMP => Adenosine. 3'-AMP + H2O <=> Adenosine + Orthophosphate (R01562, EC 3.1.3.6). Catalysed by 5'/3'-nucleotidase: Pfl01_1129.
* Guanosine 3'-phosphate => Guanosine. Guanosine 3'-phosphate + H2O <=> Guanosine + Orthophosphate (R02148, EC 3.1.3.6). Catalysed by 5'/3'-nucleotidase: Pfl01_1129.
* Sulfate => Adenylyl sulfate. ATP + Sulfate <=> Diphosphate + Adenylyl sulfate (R00529, EC 2.7.7.4). Catalysed by bifunctional enzyme CysN/CysC: Pfl01_0878; sulfate adenylyltransferase subunit 2: Pfl01_0877.
* Adenylyl sulfate => 3'-Phosphoadenylyl sulfate. ATP + Adenylyl sulfate <=> ADP + 3'-Phosphoadenylyl sulfate (R00509, EC 2.7.1.25). Catalysed by adenylylsulfate kinase: Pfl01_0162, cysC (Pfl01_0483); bifunctional enzyme CysN/CysC: Pfl01_0878.

Name of this pathway: Purine metabolism - Pseudomonas fluorescens Pf0-1
KEGG pathway pfo00230
Class: Metabolism > Nucleotide metabolism

[Modules complete in this genome]
* De novo purine biosynthesis, PRPP + glutamine => IMP (M00048)
* Adenine ribonucleotide biosynthesis, IMP => ADP,ATP (M00049)
* Guanine ribonucleotide biosynthesis, IMP => GDP,GTP (M00050)
* Deoxyribonucleotide biosynthesis, ADP/GDP/CDP/UDP => dATP/dGTP/dCTP/dUTP (M00053)
* PRPP biosynthesis, ribose-5P => PRPP (M00005)
* Guanine ribonucleotide degradation, GMP => Urate (M00959)
* Adenine ribonucleotide degradation, AMP => Urate (M00958)
